iMR539_curated (GabYvonDurocher/etcGEMs): Peptidoglycan Biosynthesis
Organism: an organism or community that the file does not name
7 reactions and 4 genes.

reaction | equation | compartment | EC | gene rule | PMID
Acetyl-CoA:D-glucosamine-1-phosphate N-acetyltransferase | D-Glucosamine1-phosphate + Acetyl-CoA → H+ + N-Acetyl-D-glucosamine1-phosphate + CoA | cytosol | 2.3.1.157, 2.3.1.4 | MMP1076 and MMP1076 | -
UTP:N-acetyl-alpha-D-glucosamine-1-phosphate uridylyltransferase | N-Acetyl-D-glucosamine1-phosphate + UTP ⇌ PPi + UDP-N-acetylglucosamine | cytosol | 2.7.7.23 | MMP1076 and MMP1076 | -
UDP-N-acetylglucosamine-N-acetylmuramyl-(pentapeptide)pyrophosphoryl-undecaprenol N-acetylglucosamine transferase | UDP-N-acetylglucosamine + Undecaprenyl-diphospho-N-acetylmuramoyl-L-alanyl-D-glutamyl-meso-2-6-diaminopimeloyl-D-alanyl-D-alanine → UDP + Undecaprenyl-diphospho-N-acetylmuramoyl--N-acetylglucosamine-L-ala-D-glu-meso-2-6-diaminopimeloyl-D-ala-D-ala | cytosol | 2.4.1.227 | MMP0403 | -
Undecaprenyl-diphospho-N-acetylmuramoyl-(N-acetylglucosamine)- | ATP + NH3 + Undecaprenyl-diphospho-N-acetylmuramoyl--N-acetylglucosamine-L-ala-D-glu-meso-2-6-diaminopimeloyl-D-ala-D-ala → H+ + Phosphate + ADP + Undecaprenyl-diphospho-N-acetylmuramoyl-(N-acetylglucosamine)-L-alanyl-D-glutaminyl-meso-2,6-diaminopimeloyl-D-alanyl-D-alanine | cytosol | 6.3.1.2 | MMP1206 | -
Undecaprenyl-diphospho-N-acetylmuramoyl-(N-acetylglucosamine)- | ATP + NH3 + Undecaprenyl-diphospho-N-acetylmuramoyl-(N-acetylglucosamine)-L-alanyl-gamma-D-glutamyl-L-lysyl-D-alanyl-D-alanine → H+ + Phosphate + ADP + Undecaprenyl-diphospho-N-acetylmuramoyl-(N-acetylglucosamine)-L-alanyl-D-isoglutaminyl-L-lysyl-D-alanyl-D-alanine | cytosol | 6.3.1.2 | MMP1206 | -
Undecaprenyl-diphospho-N-acetylmuramoyl-(N-acetylglucosamine)- | ATP + NH3 + Undecaprenyl-diphospho-N-acetylmuramoyl-(N-acetylglucosamine)-L-alanyl-D-glutamyl-L-lysyl-D-alanyl-D-alanine → H+ + Phosphate + ADP + Undecaprenyl-diphospho-N-acetylmuramoyl-(N-acetylglucosamine)-L-alanyl-D-glutaminyl-L-lysyl-D-alanyl-D-alanine | cytosol | 6.3.1.2 | MMP1206 | -
UDPMurAc(oyl-L-Ala-D-gamma-Glu-L-Lys-D-Ala-D-Ala):undecaprenyl- | Undecaprenylphosphate + UDP-N-acetylmuramoyl-L-alanyl-D-glutamyl-6-carboxy-L-lysyl-D-alanyl- D-alanine → UMP + Undecaprenyl-diphospho-N-acetylmuramoyl-L-alanyl-D-glutamyl-meso-2-6-diaminopimeloyl-D-alanyl-D-alanine | cytosol | 2.7.8.13 | MMP1423 | -